Cell Envelope Biosynthesis in an organism or community that the file does not name
Subsystem of iB21_1397 (pascalaldo/bigg_models_data), a genome-scale metabolic model of an organism or community that the file does not name. It holds 133 reactions and 51 genes.
The model file names no subsystems; reactions are grouped by the subsystem or pathway that their identifiers have in BiGG, VMH, KEGG or MetaCyc, so a group may be only a fragment of its pathway.

1. 3-oxoacyl-[acyl-carrier-protein] reductase (n-C4:0) (3OAR40), EC 1.1.1.100
   Acetoacetyl-ACP + H+ + NADPH <-> (3R)-3-Hydroxyacyl-[acyl-carrier protein] + NADP+  (cytosol)
   Genes: B21_01097

2. 3-hydroxyacyl-[acyl-carrier-protein] dehydratase (n-C4:0) (3HAD40), EC 4.2.1.58
   (3R)-3-Hydroxyacyl-[acyl-carrier protein] -> But-2-enoyl-[acyl-carrier protein] + H2O  (cytosol)
   Genes: B21_00965 or B21_00177

3. enoyl-[acyl-carrier-protein] reductase (NADH) (n-C4:0) (EAR40x), EC 2.3.1.-
   But-2-enoyl-[acyl-carrier protein] + H+ + NADH -> Butyryl-ACP (n-C4:0ACP) + NAD+  (cytosol)
   Genes: B21_01276

4. 3-oxoacyl-[acyl-carrier-protein] synthase (n-C6:0) (3OAS60), EC 2.3.1.86
   Butyryl-ACP (n-C4:0ACP) + H+ + Malonyl-[acyl-carrier protein] -> 3-Oxohexanoyl-[acyl-carrier protein] + acyl carrier protein + CO2  (cytosol)
   Genes: B21_01099 or B21_02208

5. 3-oxoacyl-[acyl-carrier-protein] reductase (n-C6:0) (3OAR60), EC 1.1.1.100, 2.3.1.-, 2.3.1.85
   3-Oxohexanoyl-[acyl-carrier protein] + H+ + NADPH <-> (R)-3-Hydroxyhexanoyl-[acyl-carrier protein] + NADP+  (cytosol)
   Genes: B21_01097

6. 3-hydroxyacyl-[acyl-carrier-protein] dehydratase (n-C6:0) (3HAD60), EC 2.3.1.-, 2.3.1.85, 2.3.1.86
   (R)-3-Hydroxyhexanoyl-[acyl-carrier protein] -> H2O + trans-Hex-2-enoyl-[acyl-carrier protein]  (cytosol)
   Genes: B21_00965 or B21_00177

7. enoyl-[acyl-carrier-protein] reductase (NADH) (n-C6:0) (EAR60x), EC 2.3.1.-
   H+ + NADH + trans-Hex-2-enoyl-[acyl-carrier protein] -> Hexanoyl-ACP (n-C6:0ACP) + NAD+  (cytosol)
   Genes: B21_01276

8. 3-oxoacyl-[acyl-carrier-protein] synthase (n-C8:0) (3OAS80), EC 2.3.1.86
   H+ + Hexanoyl-ACP (n-C6:0ACP) + Malonyl-[acyl-carrier protein] -> 3-Oxooctanoyl-[acyl-carrier protein] + acyl carrier protein + CO2  (cytosol)
   Genes: B21_02208 or B21_01099

9. 3-oxoacyl-[acyl-carrier-protein] reductase (n-C8:0) (3OAR80), EC 1.1.1.100, 2.3.1.-, 2.3.1.85
   3-Oxooctanoyl-[acyl-carrier protein] + H+ + NADPH <-> (R)-3-Hydroxyoctanoyl-[acyl-carrier protein] + NADP+  (cytosol)
   Genes: B21_01097

10. 3-hydroxyacyl-[acyl-carrier-protein] dehydratase (n-C8:0) (3HAD80), EC 2.3.1.-, 2.3.1.85, 2.3.1.86
   (R)-3-Hydroxyoctanoyl-[acyl-carrier protein] -> H2O + trans-Oct-2-enoyl-[acyl-carrier protein]  (cytosol)
   Genes: B21_00965 or B21_00177

11. enoyl-[acyl-carrier-protein] reductase (NADH) (n-C8:0) (EAR80x), EC 2.3.1.-
   H+ + NADH + trans-Oct-2-enoyl-[acyl-carrier protein] -> NAD+ + Octanoyl-ACP (n-C8:0ACP)  (cytosol)
   Genes: B21_01276

12. 3-oxoacyl-[acyl-carrier-protein] synthase (n-C10:0) (3OAS100), EC 2.3.1.86
   H+ + Malonyl-[acyl-carrier protein] + Octanoyl-ACP (n-C8:0ACP) -> 3-Oxodecanoyl-[acyl-carrier protein] + acyl carrier protein + CO2  (cytosol)
   Genes: B21_02208 or B21_01099

13. 3-oxoacyl-[acyl-carrier-protein] reductase (n-C10:0) (3OAR100), EC 1.1.1.100, 2.3.1.-, 2.3.1.85
   3-Oxodecanoyl-[acyl-carrier protein] + H+ + NADPH <-> (R)-3-Hydroxydecanoyl-[acyl-carrier protein] + NADP+  (cytosol)
   Genes: B21_01097

14. 3-hydroxyacyl-[acyl-carrier-protein] dehydratase (n-C10:0) (3HAD100), EC 2.3.1.-, 2.3.1.85, 2.3.1.86
   (R)-3-Hydroxydecanoyl-[acyl-carrier protein] -> H2O + trans-Dec-2-enoyl-[acyl-carrier protein]  (cytosol)
   Genes: B21_00965 or B21_00177

15. enoyl-[acyl-carrier-protein] reductase (NADH) (n-C10:0) (EAR100x), EC 2.3.1.-
   H+ + NADH + trans-Dec-2-enoyl-[acyl-carrier protein] -> Decanoyl-ACP (n-C10:0ACP) + NAD+  (cytosol)
   Genes: B21_01276

16. 3-oxoacyl-[acyl-carrier-protein] synthase (n-C12:0) (3OAS120), EC 2.3.1.86
   Decanoyl-ACP (n-C10:0ACP) + H+ + Malonyl-[acyl-carrier protein] -> 3-Oxododecanoyl-[acyl-carrier protein] + acyl carrier protein + CO2  (cytosol)
   Genes: B21_01099 or B21_02208

17. 3-oxoacyl-[acyl-carrier-protein] reductase (n-C12:0) (3OAR120), EC 1.1.1.100, 2.3.1.-, 2.3.1.85
   3-Oxododecanoyl-[acyl-carrier protein] + H+ + NADPH <-> (R)-3-Hydroxydodecanoyl-[acyl-carrier protein] + NADP+  (cytosol)
   Genes: B21_01097

18. 3-hydroxyacyl-[acyl-carrier-protein] dehydratase (n-C12:0) (3HAD120), EC 2.3.1.-, 2.3.1.85, 2.3.1.86
   (R)-3-Hydroxydodecanoyl-[acyl-carrier protein] -> H2O + trans-Dodec-2-enoyl-[acyl-carrier protein]  (cytosol)
   Genes: B21_00177 or B21_00965

19. enoyl-[acyl-carrier-protein] reductase (NADH) (n-C12:0) (EAR120x), EC 2.3.1.-
   H+ + NADH + trans-Dodec-2-enoyl-[acyl-carrier protein] -> Dodecanoyl-ACP (n-C12:0ACP) + NAD+  (cytosol)
   Genes: B21_01276

20. 3-oxoacyl-[acyl-carrier-protein] synthase (n-C14:0) (3OAS140), EC 2.3.1.86
   Dodecanoyl-ACP (n-C12:0ACP) + H+ + Malonyl-[acyl-carrier protein] -> 3-Oxotetradecanoyl-[acyl-carrier protein] + acyl carrier protein + CO2  (cytosol)
   Genes: B21_02208 or B21_01099

21. 3-oxoacyl-[acyl-carrier-protein] reductase (n-C14:0) (3OAR140), EC 1.1.1.100, 2.3.1.-, 2.3.1.85
   3-Oxotetradecanoyl-[acyl-carrier protein] + H+ + NADPH <-> (R)-3-Hydroxytetradecanoyl-[acyl-carrier protein] + NADP+  (cytosol)
   Genes: B21_01097

22. 3-hydroxyacyl-[acyl-carrier-protein] dehydratase (n-C14:0) (3HAD140), EC 2.3.1.-, 2.3.1.85, 2.3.1.86
   (R)-3-Hydroxytetradecanoyl-[acyl-carrier protein] -> H2O + trans-Tetradec-2-enoyl-[acyl-carrier protein]  (cytosol)
   Genes: B21_00965 or B21_00177

23. enoyl-[acyl-carrier-protein] reductase (NADH) (n-C14:0) (EAR140x), EC 2.3.1.-
   H+ + NADH + trans-Tetradec-2-enoyl-[acyl-carrier protein] -> Myristoyl-ACP (n-C14:0ACP) + NAD+  (cytosol)
   Genes: B21_01276

24. 3-oxoacyl-[acyl-carrier-protein] synthase (n-C16:0) (3OAS160), EC 2.3.1.86
   H+ + Malonyl-[acyl-carrier protein] + Myristoyl-ACP (n-C14:0ACP) -> 3-Oxohexadecanoyl-[acyl-carrier protein] + acyl carrier protein + CO2  (cytosol)
   Genes: B21_02208 or B21_01099

25. 3-oxoacyl-[acyl-carrier-protein] reductase (n-C16:0) (3OAR160), EC 1.1.1.100, 2.3.1.-, 2.3.1.85
   3-Oxohexadecanoyl-[acyl-carrier protein] + H+ + NADPH <-> R-3-hydroxypalmitoyl-[acyl-carrier protein] + NADP+  (cytosol)
   Genes: B21_01097

26. 3-hydroxyacyl-[acyl-carrier-protein] dehydratase (n-C16:0) (3HAD160), EC 2.3.1.-, 2.3.1.85, 2.3.1.86
   R-3-hydroxypalmitoyl-[acyl-carrier protein] -> H2O + trans-Hexadec-2-enoyl-[acyl-carrier protein]  (cytosol)
   Genes: B21_00965 or B21_00177

27. enoyl-[acyl-carrier-protein] reductase (NADH) (n-C16:0) (EAR160x), EC 1.3.1.9
   H+ + NADH + trans-Hexadec-2-enoyl-[acyl-carrier protein] -> NAD+ + Palmitoyl-ACP (n-C16:0ACP)  (cytosol)
   Genes: B21_01276

28. 3-oxoacyl-[acyl-carrier-protein] synthase (n-C18:0) (3OAS180), EC 2.3.1.41
   H+ + Malonyl-[acyl-carrier protein] + Palmitoyl-ACP (n-C16:0ACP) -> 3-Oxooctadecanoyl-[acyl-carrier protein] + acyl carrier protein + CO2  (cytosol)
   Genes: B21_01099 or B21_02208

29. 3-oxoacyl-[acyl-carrier-protein] reductase (n-C18:0) (3OAR180), EC 1.1.1.100
   3-Oxooctadecanoyl-[acyl-carrier protein] + H+ + NADPH <-> (R)-3-Hydroxyoctadecanoyl-[acyl-carrier protein] + NADP+  (cytosol)
   Genes: B21_01097

30. 3-hydroxyacyl-[acyl-carrier-protein] dehydratase (n-C18:0) (3HAD180), EC 2.3.1.-, 4.2.1.-, 4.2.1.61
   (R)-3-Hydroxyoctadecanoyl-[acyl-carrier protein] -> H2O + trans-octadec-2-enoyl-[acyl-carrier protein]  (cytosol)
   Genes: B21_00965 or B21_00177

31. enoyl-[acyl-carrier-protein] reductase (NADH) (n-C18:0) (EAR180x), EC 1.3.1.9
   H+ + NADH + trans-octadec-2-enoyl-[acyl-carrier protein] -> NAD+ + Octadecanoyl-ACP (n-C18:0ACP)  (cytosol)
   Genes: B21_01276

32. enoyl-[acyl-carrier-protein] reductase (NADPH) (n-C18:0) (EAR180y), EC 1.3.1.10
   H+ + NADPH + trans-octadec-2-enoyl-[acyl-carrier protein] -> NADP+ + Octadecanoyl-ACP (n-C18:0ACP)  (cytosol)
   Genes: B21_01276

33. acyl-[acyl-carrier-protein] synthetase (n-C14:0) (AACPS1), EC 6.2.1.20
   acyl carrier protein + ATP + tetradecanoate (n-C14:0) -> AMP + Myristoyl-ACP (n-C14:0ACP) + Diphosphate  (cytosol)
   Genes: B21_02645 and B21_01098

34. fatty-acyl-ACP hydrolase (FA140ACPHi), EC 3.1.2.14
   H2O + Myristoyl-ACP (n-C14:0ACP) -> acyl carrier protein + H+ + tetradecanoate (n-C14:0)  (cytosol)
   Genes: B21_00356

35. acyl-[acyl-carrier-protein] synthetase  (n-C14:1) (AACPS2), EC 6.2.1.20
   acyl carrier protein + ATP + tetradecenoate (n-C14:1) -> AMP + Diphosphate + cis-tetradec-7-enoyl-[acyl-carrier protein] (n-C14:1)  (cytosol)
   Genes: B21_02645 and B21_01098

36. 3-oxoacyl-[acyl-carrier-protein] synthase (n-C16:1) (3OAS161), EC 2.3.1.41
   H+ + Malonyl-[acyl-carrier protein] + cis-tetradec-7-enoyl-[acyl-carrier protein] (n-C14:1) -> 3-oxo-cis-palm-9-eoyl-[acyl-carrier protein] + acyl carrier protein + CO2  (cytosol)
   Genes: B21_02208

37. 3-oxoacyl-[acyl-carrier-protein] reductase (n-C16:1) (3OAR161), EC 1.1.1.100
   3-oxo-cis-palm-9-eoyl-[acyl-carrier protein] + H+ + NADPH -> (R)-3-hydroxy-cis-palm-9-eoyl-[acyl-carrier protein] + NADP+  (cytosol)
   Genes: B21_01097

38. 3-hydroxyacyl-[acyl-carrier-protein] dehydratase (n-C16:1) (3HAD161), EC 4.2.1.61
   (R)-3-hydroxy-cis-palm-9-eoyl-[acyl-carrier protein] -> H2O + trans-3-cis-9-palmitoleoyl-[acyl-carrier protein]  (cytosol)
   Genes: B21_00177 or B21_00965

39. enoyl-[acyl-carrier-protein] reductase (NADH) (n-C16:1) (EAR161x), EC 1.3.1.9
   H+ + NADH + trans-3-cis-9-palmitoleoyl-[acyl-carrier protein] -> cis-hexadec-9-enoyl-[acyl-carrier protein] (n-C16:1) + NAD+  (cytosol)
   Genes: B21_01276

40. 3-oxoacyl-[acyl-carrier-protein] synthase (n-C18:1) (3OAS181), EC 2.3.1.179
   H+ + cis-hexadec-9-enoyl-[acyl-carrier protein] (n-C16:1) + Malonyl-[acyl-carrier protein] -> 3-oxo-cis-vacc-11-enoyl-[acyl-carrier protein] + acyl carrier protein + CO2  (cytosol)
   Genes: B21_01099

41. 3-oxoacyl-[acyl-carrier-protein] reductase (n-C18:1) (3OAR181), EC 1.1.1.100
   3-oxo-cis-vacc-11-enoyl-[acyl-carrier protein] + H+ + NADPH -> (R)-3-hydroxy-cis-vacc-11-enoyl-[acyl-carrier protein] + NADP+  (cytosol)
   Genes: B21_01097

42. 3-hydroxyacyl-[acyl-carrier-protein] dehydratase (n-C18:1) (3HAD181), EC 4.2.1.61
   (R)-3-hydroxy-cis-vacc-11-enoyl-[acyl-carrier protein] -> H2O + trans-3-cis-11-vacceoyl-[acyl-carrier protein]  (cytosol)
   Genes: B21_00965 or B21_00177

43. enoyl-[acyl-carrier-protein] reductase (NADH) (n-C18:1) (EAR181x), EC 1.3.1.9
   H+ + NADH + trans-3-cis-11-vacceoyl-[acyl-carrier protein] -> NAD+ + cis-octadec-11-enoyl-[acyl-carrier protein] (n-C18:1)  (cytosol)
   Genes: B21_01276

44. enoyl-[acyl-carrier-protein] reductase (NADPH) (n-C18:1) (EAR181y), EC 1.3.1.10
   H+ + NADPH + trans-3-cis-11-vacceoyl-[acyl-carrier protein] -> NADP+ + cis-octadec-11-enoyl-[acyl-carrier protein] (n-C18:1)  (cytosol)
   Genes: B21_01276

45. acyl-[acyl-carrier-protein] synthetase  (n-C16:0) (AACPS3), EC 6.2.1.20
   acyl carrier protein + ATP + Hexadecanoate (n-C16:0) -> AMP + Palmitoyl-ACP (n-C16:0ACP) + Diphosphate  (cytosol)
   Genes: B21_02645 and B21_01098

46. fatty-acyl-ACP hydrolase (FA160ACPHi), EC 3.1.2.14
   H2O + Palmitoyl-ACP (n-C16:0ACP) -> acyl carrier protein + H+ + Hexadecanoate (n-C16:0)  (cytosol)
   Genes: B21_00356

47. acyl-[acyl-carrier-protein] synthetase  (n-C16:1) (AACPS4)
   acyl carrier protein + ATP + Hexadecenoate (n-C16:1) -> AMP + cis-hexadec-9-enoyl-[acyl-carrier protein] (n-C16:1) + Diphosphate  (cytosol)
   Genes: B21_02645 and B21_01098

48. fatty-acyl-ACP hydrolase (FA161ACPHi), EC 3.1.2.14
   H2O + cis-hexadec-9-enoyl-[acyl-carrier protein] (n-C16:1) -> acyl carrier protein + H+ + Hexadecenoate (n-C16:1)  (cytosol)
   Genes: B21_00356

49. acyl-[acyl-carrier-protein] synthetase  (n-C18:1) (AACPS5)
   acyl carrier protein + ATP + octadecenoate (n-C18:1) -> AMP + cis-octadec-11-enoyl-[acyl-carrier protein] (n-C18:1) + Diphosphate  (cytosol)
   Genes: B21_02645 and B21_01098

50. acyl-[acyl-carrier-protein] synthetase  (n-C18:0) (AACPS6), EC 6.2.1.20
   acyl carrier protein + ATP + octadecanoate (n-C18:0) -> AMP + Octadecanoyl-ACP (n-C18:0ACP) + Diphosphate  (cytosol)
   Genes: B21_02645 and B21_01098

51. acyl-[acyl-carrier-protein] synthetase  (n-C12:0) (AACPS7), EC 6.2.1.
   acyl carrier protein + ATP + Dodecanoate (n-C12:0) -> AMP + Dodecanoyl-ACP (n-C12:0ACP) + Diphosphate  (cytosol)
   Genes: B21_02645 and B21_01098

52. fatty-acyl-ACP hydrolase (FA120ACPHi), EC 3.1.2.21
   Dodecanoyl-ACP (n-C12:0ACP) + H2O -> acyl carrier protein + Dodecanoate (n-C12:0) + H+  (cytosol)
   Genes: B21_00356

53. acyl-[acyl-carrier-protein] synthetase  (n-C10:0) (AACPS8), EC 6.2.1.20
   acyl carrier protein + ATP + Decanoate (n-C10:0) -> AMP + Decanoyl-ACP (n-C10:0ACP) + Diphosphate  (cytosol)
   Genes: B21_02645 and B21_01098

54. fatty-acyl-ACP hydrolase (FA100ACPHi), EC 3.1.2.21
   Decanoyl-ACP (n-C10:0ACP) + H2O -> acyl carrier protein + Decanoate (n-C10:0) + H+  (cytosol)
   Genes: B21_00356

55. acyl-[acyl-carrier-protein] synthetase  (n-C8:0) (AACPS9), EC 6.2.1.
   acyl carrier protein + ATP + octanoate (n-C8:0) -> AMP + Octanoyl-ACP (n-C8:0ACP) + Diphosphate  (cytosol)
   Genes: B21_02645 and B21_01098

56. fatty-acyl-ACP hydrolase (FA80ACPHi), EC 3.1.2.21
   H2O + Octanoyl-ACP (n-C8:0ACP) -> acyl carrier protein + H+ + octanoate (n-C8:0)  (cytosol)
   Genes: B21_00356

57. enoyl-[acyl-carrier-protein] reductase (NADPH) (n-C16:1) (EAR161y), EC 1.3.1.10
   H+ + NADPH + trans-3-cis-9-palmitoleoyl-[acyl-carrier protein] -> cis-hexadec-9-enoyl-[acyl-carrier protein] (n-C16:1) + NADP+  (cytosol)
   Genes: B21_01276

58. fatty-acyl-ACP hydrolase (FA141ACPHi), EC 3.1.2.14
   H2O + cis-tetradec-7-enoyl-[acyl-carrier protein] (n-C14:1) -> acyl carrier protein + H+ + tetradecenoate (n-C14:1)  (cytosol)
   Genes: B21_00356

59. enoyl-[acyl-carrier-protein] reductase (NADPH) (n-C16:0) (EAR160y), EC 1.3.1.10
   H+ + NADPH + trans-Hexadec-2-enoyl-[acyl-carrier protein] -> NADP+ + Palmitoyl-ACP (n-C16:0ACP)  (cytosol)
   Genes: B21_01276

60. enoyl-[acyl-carrier-protein] reductase (NADPH) (n-C14:0) (EAR140y), EC 2.3.1.86
   H+ + NADPH + trans-Tetradec-2-enoyl-[acyl-carrier protein] -> Myristoyl-ACP (n-C14:0ACP) + NADP+  (cytosol)
   Genes: B21_01276

61. enoyl-[acyl-carrier-protein] reductase (NADPH) (n-C12:0) (EAR120y), EC 2.3.1.86
   H+ + NADPH + trans-Dodec-2-enoyl-[acyl-carrier protein] -> Dodecanoyl-ACP (n-C12:0ACP) + NADP+  (cytosol)
   Genes: B21_01276

62. enoyl-[acyl-carrier-protein] reductase (NADPH) (n-C10:0) (EAR100y), EC 2.3.1.86
   H+ + NADPH + trans-Dec-2-enoyl-[acyl-carrier protein] -> Decanoyl-ACP (n-C10:0ACP) + NADP+  (cytosol)
   Genes: B21_01276

63. trans-2-decenoyl-ACP isomerase (T2DECAI)
   trans-Dec-2-enoyl-[acyl-carrier protein] <-> cis-dec-3-enoyl-[acyl-carrier protein] (n-C10:1)  (cytosol)
   Genes: B21_00965

64. 3-oxoacyl-[acyl-carrier-protein] synthase (n-C12:1) (3OAS121), EC 2.3.1.41
   cis-dec-3-enoyl-[acyl-carrier protein] (n-C10:1) + H+ + Malonyl-[acyl-carrier protein] -> 3-oxo-cis-dodec-5-enoyl-[acyl-carrier protein] + acyl carrier protein + CO2  (cytosol)
   Genes: B21_02208

65. 3-oxoacyl-[acyl-carrier-protein] reductase (n-C12:1) (3OAR121), EC 1.1.1.100
   3-oxo-cis-dodec-5-enoyl-[acyl-carrier protein] + H+ + NADPH -> (R)-3-hydroxy-cis-dodec-5-enoyl-[acyl-carrier protein] + NADP+  (cytosol)
   Genes: B21_01097

66. 3-hydroxyacyl-[acyl-carrier-protein] dehydratase (n-C12:1) (3HAD121), EC 4.2.1.61
   (R)-3-hydroxy-cis-dodec-5-enoyl-[acyl-carrier protein] -> H2O + trans-3-cis-5-dodecenoyl-[acyl-carrier protein]  (cytosol)
   Genes: B21_00177 or B21_00965

67. enoyl-[acyl-carrier-protein] reductase (NADH) (n-C12:1) (EAR121x), EC 1.3.1.9
   H+ + NADH + trans-3-cis-5-dodecenoyl-[acyl-carrier protein] -> cis-dodec-5-enoyl-[acyl-carrier protein] (n-C12:1) + NAD+  (cytosol)
   Genes: B21_01276

68. 3-oxoacyl-[acyl-carrier-protein] synthase (n-C14:1) (3OAS141), EC 2.3.1.41
   cis-dodec-5-enoyl-[acyl-carrier protein] (n-C12:1) + H+ + Malonyl-[acyl-carrier protein] -> 3-oxo-cis-myristol-7-eoyl-[acyl-carrier protein] + acyl carrier protein + CO2  (cytosol)
   Genes: B21_02208

69. 3-oxoacyl-[acyl-carrier-protein] reductase (n-C14:1) (3OAR141), EC 1.1.1.100
   3-oxo-cis-myristol-7-eoyl-[acyl-carrier protein] + H+ + NADPH -> (R)-3-hydroxy-cis-myristol-7-eoyl-[acyl-carrier protein] + NADP+  (cytosol)
   Genes: B21_01097

70. 3-hydroxyacyl-[acyl-carrier-protein] dehydratase (n-C14:1) (3HAD141), EC 4.2.1.61
   (R)-3-hydroxy-cis-myristol-7-eoyl-[acyl-carrier protein] -> H2O + trans-3-cis-7-myristoleoyl-[acyl-carrier protein]  (cytosol)
   Genes: B21_00965 or B21_00177

71. enoyl-[acyl-carrier-protein] reductase (NADH) (n-C14:1) (EAR141x), EC 1.3.1.9
   H+ + NADH + trans-3-cis-7-myristoleoyl-[acyl-carrier protein] -> NAD+ + cis-tetradec-7-enoyl-[acyl-carrier protein] (n-C14:1)  (cytosol)
   Genes: B21_01276

72. enoyl-[acyl-carrier-protein] reductase (NADPH) (n-C14:1) (EAR141y), EC 1.3.1.10
   H+ + NADPH + trans-3-cis-7-myristoleoyl-[acyl-carrier protein] -> NADP+ + cis-tetradec-7-enoyl-[acyl-carrier protein] (n-C14:1)  (cytosol)
   Genes: B21_01276

73. enoyl-[acyl-carrier-protein] reductase (NADPH) (n-C12:1) (EAR121y), EC 1.3.1.10
   H+ + NADPH + trans-3-cis-5-dodecenoyl-[acyl-carrier protein] -> cis-dodec-5-enoyl-[acyl-carrier protein] (n-C12:1) + NADP+  (cytosol)
   Genes: B21_01276

74. enoyl-[acyl-carrier-protein] reductase (NADPH) (n-C8:0) (EAR80y), EC 2.3.1.86
   H+ + NADPH + trans-Oct-2-enoyl-[acyl-carrier protein] -> NADP+ + Octanoyl-ACP (n-C8:0ACP)  (cytosol)
   Genes: B21_01276

75. enoyl-[acyl-carrier-protein] reductase (NADPH) (n-C6:0) (EAR60y), EC 2.3.1.86
   H+ + NADPH + trans-Hex-2-enoyl-[acyl-carrier protein] -> Hexanoyl-ACP (n-C6:0ACP) + NADP+  (cytosol)
   Genes: B21_01276

76. enoyl-[acyl-carrier-protein] reductase (NADPH) (n-C4:0) (EAR40y), EC 2.3.1.86
   But-2-enoyl-[acyl-carrier protein] + H+ + NADPH -> Butyryl-ACP (n-C4:0ACP) + NADP+  (cytosol)
   Genes: B21_01276

77. D-alanine-D-alanine ligase (reversible) (ALAALAr), EC 6.3.2.4
   2 D-Alanine + ATP <-> ADP + D-Alanyl-D-alanine + H+ + Phosphate  (cytosol)
   Genes: B21_00332 or B21_00092

78. UDP-N-acetylmuramoyl-L-alanyl-D-glutamyl-meso-2,6-diaminopimeloyl-D-alanyl-D-alanine synthetase (UGMDDS), EC 6.3.2.10
   D-Alanyl-D-alanine + ATP + UDP-N-acetylmuramoyl-L-alanyl-D-gamma-glutamyl-meso-2,6-diaminopimelate -> ADP + H+ + Phosphate + UDP-N-acetylmuramoyl-L-alanyl-D-glutamyl-meso-2,6-diaminopimeloyl-D-alanyl-D-alanine  (cytosol)
   Genes: B21_00086

79. phospho-N-acetylmuramoyl-pentapeptide-transferase (meso-2,6-diaminopimelate) (PAPPT3), EC 2.7.8.13
   Undecaprenyl phosphate + UDP-N-acetylmuramoyl-L-alanyl-D-glutamyl-meso-2,6-diaminopimeloyl-D-alanyl-D-alanine -> Undecaprenyl-diphospho-N-acetylmuramoyl-L-alanyl-D-glutamyl-meso-2,6-diaminopimeloyl-D-alanyl-D-alanine + UMP  (cytosol)
   Genes: B21_00087

80. UDP-N-acetylglucosamine-N-acetylmuramyl-(pentapeptide)pyrophosphoryl-undecaprenol N-acetylglucosamine transferase (UAGPT3), EC 2.4.1.227
   UDP-N-acetyl-D-glucosamine + Undecaprenyl-diphospho-N-acetylmuramoyl-L-alanyl-D-glutamyl-meso-2,6-diaminopimeloyl-D-alanyl-D-alanine -> H+ + Undecaprenyl-diphospho-N-acetylmuramoyl-(N-acetylglucosamine)-L-ala-D-glu-meso-2,6-diaminopimeloyl-D-ala-D-ala + UDP  (cytosol)
   Genes: B21_00090

81. Ethanolamine ammonia-lyase (ETHAAL), EC 4.3.1.7
   Ethanolamine -> Acetaldehyde + Ammonium  (cytosol)
   Genes: B21_02302 and B21_02303

82. fatty-acid-CoA ligase (decanoate transport via vectoral Co-A coupling) (FACOAL100t2pp)
   ATP [cytosol] + CoA [cytosol] + Decanoate (n-C10:0) [periplasm] + H+ [periplasm] -> AMP [cytosol] + Decanoyl-CoA (n-C10:0CoA) [cytosol] + H+ [cytosol] + Diphosphate [cytosol]
   Genes: B21_01763 or B21_01659

83. fatty-acid-CoA thioesterase (decanoate) (FACOAE100), EC 3.1.2.2
   Decanoyl-CoA (n-C10:0CoA) + H2O -> CoA + Decanoate (n-C10:0) + H+  (cytosol)
   Genes: B21_00408

84. fatty-acid-CoA ligase (dodecanoate transport via vectoral Co-A coupling) (FACOAL120t2pp)
   ATP [cytosol] + CoA [cytosol] + Dodecanoate (n-C12:0) [periplasm] + H+ [periplasm] -> AMP [cytosol] + Dodecanoyl-CoA (n-C12:0CoA) [cytosol] + H+ [cytosol] + Diphosphate [cytosol]
   Genes: B21_01659 or B21_01763

85. fatty-acid-CoA thioesterase (dodecanoate) (FACOAE120), EC 3.1.2.2
   Dodecanoyl-CoA (n-C12:0CoA) + H2O -> CoA + Dodecanoate (n-C12:0) + H+  (cytosol)
   Genes: B21_00408

86. fatty-acid-CoA ligase (tetradecanoate transport via vectoral Co-A coupling) (FACOAL140t2pp)
   ATP [cytosol] + CoA [cytosol] + H+ [periplasm] + tetradecanoate (n-C14:0) [periplasm] -> AMP [cytosol] + H+ [cytosol] + Diphosphate [cytosol] + Tetradecanoyl-CoA (n-C14:0CoA) [cytosol]
   Genes: B21_01659 or B21_01763

87. fatty-acid-CoA thioesterase (tetradecanoate) (FACOAE140), EC 3.1.2.2
   H2O + Tetradecanoyl-CoA (n-C14:0CoA) -> CoA + H+ + tetradecanoate (n-C14:0)  (cytosol)
   Genes: B21_00408

88. fatty-acid-CoA ligase (tetradecenoate transport via vectoral Co-A coupling) (FACOAL141t2pp)
   ATP [cytosol] + CoA [cytosol] + H+ [periplasm] + tetradecenoate (n-C14:1) [periplasm] -> AMP [cytosol] + H+ [cytosol] + Diphosphate [cytosol] + Tetradecenoyl-CoA (n-C14:1CoA) [cytosol]
   Genes: B21_01659 or B21_01763

89. fatty-acid-CoA thioesterase (tetradecenoate) (FACOAE141)
   H2O + Tetradecenoyl-CoA (n-C14:1CoA) -> CoA + H+ + tetradecenoate (n-C14:1)  (cytosol)
   Genes: B21_00408

90. fatty-acid-CoA ligase (hexadecanoate transport via vectoral Co-A coupling) (FACOAL160t2pp)
   ATP [cytosol] + CoA [cytosol] + H+ [periplasm] + Hexadecanoate (n-C16:0) [periplasm] -> AMP [cytosol] + H+ [cytosol] + Palmitoyl-CoA (n-C16:0CoA) [cytosol] + Diphosphate [cytosol]
   Genes: B21_01659 or B21_01763

91. fatty-acid-CoA thioesterase (hexadecanoate) (FACOAE160), EC 3.1.2.2, 3.1.2.22
   H2O + Palmitoyl-CoA (n-C16:0CoA) -> CoA + H+ + Hexadecanoate (n-C16:0)  (cytosol)
   Genes: B21_00408

92. fatty-acid-CoA ligase (hexadecenoate transport via vectoral Co-A coupling) (FACOAL161t2pp)
   ATP [cytosol] + CoA [cytosol] + H+ [periplasm] + Hexadecenoate (n-C16:1) [periplasm] -> AMP [cytosol] + H+ [cytosol] + Hexadecenoyl-CoA (n-C16:1CoA) [cytosol] + Diphosphate [cytosol]
   Genes: B21_01763 or B21_01659

93. fatty-acid-CoA thioesterase (hexadecenoate) (FACOAE161)
   H2O + Hexadecenoyl-CoA (n-C16:1CoA) -> CoA + H+ + Hexadecenoate (n-C16:1)  (cytosol)
   Genes: B21_00408

94. fatty-acid-CoA ligase (octadecanoate transport via vectoral Co-A coupling) (FACOAL180t2pp)
   ATP [cytosol] + CoA [cytosol] + H+ [periplasm] + octadecanoate (n-C18:0) [periplasm] -> AMP [cytosol] + H+ [cytosol] + Diphosphate [cytosol] + Stearoyl-CoA (n-C18:0CoA) [cytosol]
   Genes: B21_01659 or B21_01763

95. fatty-acid-CoA thioesterase (octadecanoate) (FACOAE180), EC 3.1.2.2
   H2O + Stearoyl-CoA (n-C18:0CoA) -> CoA + H+ + octadecanoate (n-C18:0)  (cytosol)
   Genes: B21_00408

96. fatty-acid-CoA ligase (octadecenoate transport via vectoral Co-A coupling) (FACOAL181t2pp)
   ATP [cytosol] + CoA [cytosol] + H+ [periplasm] + octadecenoate (n-C18:1) [periplasm] -> AMP [cytosol] + H+ [cytosol] + Octadecenoyl-CoA (n-C18:1CoA) [cytosol] + Diphosphate [cytosol]
   Genes: B21_01763 or B21_01659

97. fatty-acid-CoA thioesterase (octadecenoate) (FACOAE181)
   H2O + Octadecenoyl-CoA (n-C18:1CoA) -> CoA + H+ + octadecenoate (n-C18:1)  (cytosol)
   Genes: B21_00408

98. fatty-acid-CoA ligase (hexanoate transport via vectoral Co-A coupling) (FACOAL60t2pp)
   ATP [cytosol] + CoA [cytosol] + H+ [periplasm] + Hexanoate (n-C6:0) [periplasm] -> AMP [cytosol] + H+ [cytosol] + Hexanoyl-CoA (n-C6:0CoA) [cytosol] + Diphosphate [cytosol]
   Genes: B21_01763 or B21_01659

99. fatty-acid-CoA thioesterase (hexanoate) (FACOAE60)
   H2O + Hexanoyl-CoA (n-C6:0CoA) -> CoA + H+ + Hexanoate (n-C6:0)  (cytosol)
   Genes: B21_00408

100. fatty-acid-CoA ligase (octanoate transport via vectoral Co-A coupling) (FACOAL80t2pp)
   ATP [cytosol] + CoA [cytosol] + H+ [periplasm] + octanoate (n-C8:0) [periplasm] -> AMP [cytosol] + H+ [cytosol] + Octanoyl-CoA (n-C8:0CoA) [cytosol] + Diphosphate [cytosol]
   Genes: B21_01763 or B21_01659

101. fatty-acid-CoA thioesterase (octanoate) (FACOAE80)
   H2O + Octanoyl-CoA (n-C8:0CoA) -> CoA + H+ + octanoate (n-C8:0)  (cytosol)
   Genes: B21_00408

102. glucosamine-1-phosphate N-acetyltransferase (G1PACT), EC 2.3.1.157, 2.3.1.4
   Acetyl-CoA + D-Glucosamine 1-phosphate -> N-Acetyl-D-glucosamine 1-phosphate + CoA + H+  (cytosol)
   Genes: B21_03558

103. UDP-N-acetylglucosamine diphosphorylase (UAGDP), EC 2.7.7.23
   N-Acetyl-D-glucosamine 1-phosphate + H+ + UTP -> Diphosphate + UDP-N-acetyl-D-glucosamine  (cytosol)
   Genes: B21_03558

104. UDP-N-acetylglucosamine:undecaprenylphosphate N-acetylglucosamine -1-phosphate transferase (ACGAMT)
   UDP-N-acetyl-D-glucosamine + Undecaprenyl phosphate -> UMP + Undecaprenyl diphospho N-acetyl-glucosamine  (cytosol)
   Genes: B21_03611

105. UDP-N-acetyl-D-mannosaminuronic acid transferase (ACMAMUT), EC 2.4.1.180
   UDP-N-acetyl-D-mannosaminouronate + Undecaprenyl diphospho N-acetyl-glucosamine -> H+ + UDP + Undecaprenyl-diphospho-N-acetylglucosamine-N-acetylmannosaminuronate  (cytosol)
   Genes: B21_03622

106. dTDP-N-4-acetamido-4,6-dideoxy-D-galactose transferase (AADDGT), EC 2.4.1.325
   dTDP-4-acetamido-4,6-dideoxy-D-galactose + Undecaprenyl-diphospho-N-acetylglucosamine-N-acetylmannosaminuronate -> dTDP + H+ + Undecaprenyl-diphospho N-acetylglucosamine-N-acetylmannosaminuronate-N-acetamido-4,6-dideoxy-D-galactose  (cytosol)
   Genes: B21_03620

107. UDP-N-acetylglucosamine 2-epimerase (UAG2E), EC 5.1.3.14
   UDP-N-acetyl-D-glucosamine <-> UDP-N-acetyl-D-mannosamine  (cytosol)
   Genes: B21_03613

108. UDP-N-acetyl-D-mannosamine oxidoreductase (UACMAMO), EC 1.1.1.336
   H2O + 2 NAD+ + UDP-N-acetyl-D-mannosamine -> 3 H+ + 2 NADH + UDP-N-acetyl-D-mannosaminouronate  (cytosol)
   Genes: B21_03614

109. UDP-N-acetylglucosamine 1-carboxyvinyltransferase (UAGCVT), EC 2.5.1.7
   Phosphoenolpyruvate + UDP-N-acetyl-D-glucosamine -> Phosphate + UDP-N-acetyl-3-O-(1-carboxyvinyl)-D-glucosamine  (cytosol)
   Genes: B21_03005

110. UDP-N-acetylenolpyruvoylglucosamine reductase (UAPGR), EC 1.3.1.98
   H+ + NADPH + UDP-N-acetyl-3-O-(1-carboxyvinyl)-D-glucosamine -> NADP+ + UDP-N-acetylmuramate  (cytosol)
   Genes: B21_03806

111. UDP-N-acetylmuramoyl-L-alanine synthetase (UAMAS), EC 6.3.2.8
   L-Alanine + ATP + UDP-N-acetylmuramate -> ADP + H+ + Phosphate + UDP-N-acetylmuramoyl-L-alanine  (cytosol)
   Genes: B21_00091

112. UDP-N-acetylmuramoyl-L-alanyl-D-glutamate synthetase (UAMAGS), EC 6.3.2.9
   ATP + D-Glutamate + UDP-N-acetylmuramoyl-L-alanine -> ADP + H+ + Phosphate + UDP-N-acetylmuramoyl-L-alanyl-D-glutamate  (cytosol)
   Genes: B21_00088

113. UDP-N-acetylmuramoyl-L-alanyl-D-glutamyl-meso-2,6-diaminopimelate synthetase (UAAGDS), EC 6.3.2.13
   meso-2,6-Diaminoheptanedioate + ATP + UDP-N-acetylmuramoyl-L-alanyl-D-glutamate -> ADP + H+ + Phosphate + UDP-N-acetylmuramoyl-L-alanyl-D-gamma-glutamyl-meso-2,6-diaminopimelate  (cytosol)
   Genes: B21_00085

114. glucose-1-phosphate thymidylyltransferase (G1PTT), EC 2.7.7.24
   dTTP + D-Glucose 1-phosphate + H+ -> dTDPglucose + Diphosphate  (cytosol)
   Genes: B21_03616

115. dTDPglucose 4,6-dehydratase (TDPGDH), EC 4.2.1.46
   dTDPglucose -> dTDP-4-dehydro-6-deoxy-D-glucose + H2O  (cytosol)
   Genes: B21_03615 or B21_01936

116. dTDP-4-amino-4,6-dideoxy-D-glucose transaminase (TDPAGTA), EC 2.6.1.59
   dTDP-4-dehydro-6-deoxy-D-glucose + L-Glutamate -> 2-Oxoglutarate + dTDP-4-amino-4,6-dideoxy-D-galactose  (cytosol)
   Genes: B21_03618

117. dTDP-4-amino-4,6-dideoxy-D-glucose acetyltransferase (TDPADGAT), EC 2.3.1.210
   Acetyl-CoA + dTDP-4-amino-4,6-dideoxy-D-galactose -> CoA + dTDP-4-acetamido-4,6-dideoxy-D-galactose + H+  (cytosol)
   Genes: B21_03617

118. UTP-glucose-1-phosphate uridylyltransferase (irreversible) (GALUi), EC 2.7.7.64, 2.7.7.9
   D-Glucose 1-phosphate + H+ + UTP -> Diphosphate + UDPglucose  (cytosol)
   Genes: B21_01222

119. UDPglucose 6-dehydrogenase (UDPGD), EC 1.1.1.22
   H2O + 2 NAD+ + UDPglucose -> 3 H+ + 2 NADH + UDP-D-glucuronate  (cytosol)
   Genes: B21_01916

120. glutamine-fructose-6-phosphate transaminase (GF6PTA), EC 2.6.1.16
   D-Fructose 6-phosphate + L-Glutamine -> D-Glucosamine 6-phosphate + L-Glutamate  (cytosol)
   Genes: B21_03557

121. phosphoglucosamine mutase (PGAMT), EC 5.4.2.10
   D-Glucosamine 1-phosphate <-> D-Glucosamine 6-phosphate  (cytosol)
   Genes: B21_02992

122. glutamate racemase (GLUR), EC 5.1.1.3
   D-Glutamate <-> L-Glutamate  (cytosol)
   Genes: B21_03801

123. myo-inositol 1-phosphatase (MI1PP), EC 3.1.3.25
   H2O + 1D-myo-Inositol 1-phosphate -> myo-Inositol + Phosphate  (cytosol)
   Genes: B21_02389

124. dTDP-4-dehydrorhamnose reductase (TDPDRR), EC 1.1.1.133
   dTDP-4-dehydro-6-deoxy-L-mannose + H+ + NADPH -> dTDP-L-rhamnose + NADP+  (cytosol)
   Genes: B21_01935

125. undecaprenyl-diphosphatase (UDCPDP)
   H2O + Undecaprenyl diphosphate -> H+ + Phosphate + Undecaprenyl phosphate  (cytosol)
   Genes: B21_00825 or B21_01266 or B21_02877

126. Undecaprenyl phosphate 4-amino-4-deoxy L-arabinose synthase (UPLA4NT)
   Undecaprenyl phosphate + uridine 5''-diphospho-{beta}-4-deoxy-4-amino-L-arabinose -> undecaprenyl phosphate-4-amino-4-deoxy-L-arabinose + UDP  (cytosol)
   Genes: B21_02139

127. undecaprenyl-diphosphatase (periplasm) (UDCPDPpp)
   H2O + Undecaprenyl diphosphate -> H+ + Phosphate + Undecaprenyl phosphate  (periplasm)
   Genes: B21_01266 or B21_02877 or B21_00825

128. GDP-4-dehydro-6-deoxy-D-mannose epimerase (GDMANE), EC 5
   GDP-4-dehydro-6-deoxy-D-mannose -> GDP-4-oxo-L-fucose  (cytosol)
   Genes: B21_01947

129. GDP-4-oxo-L-fucose reductase (GOFUCR), EC 1.1.1.271
   GDP-4-oxo-L-fucose + H+ + NADPH -> GDP-L-fucose + NADP+  (cytosol)
   Genes: B21_01947

130. GDP-mannose mannosyl hydrolase (GDPMNH)
   GDP-D-mannose + H2O -> GDP + H+ + D-Mannose  (cytosol)
   Genes: B21_01946

131. GDP-mannose phyrophosphatase (GDPMNP), EC 3.6.1.-, 3.6.1.21
   GDP-D-mannose + H2O -> GMP + 2 H+ + D-Mannose 1-phosphate  (cytosol)
   Genes: B21_02320

132. mannose-1-phosphate guanylyltransferase (GDP) (MAN1PT2), EC 2.7.7.22
   GDP + H+ + D-Mannose 1-phosphate -> GDP-D-mannose + Phosphate  (cytosol)
   Genes: B21_01944

133. GDP-D-mannose dehydratase (GMAND), EC 4.2.1.47
   GDP-D-mannose -> GDP-4-dehydro-6-deoxy-D-mannose + H2O  (cytosol)
   Genes: B21_01948